De Novo Triacylglycerol Biosynthesis TG(18:0/20:3(8Z,11Z,14Z)/22:5(4Z,7Z,10Z,13Z,16Z)) (SMP0033010, PW033912)

Organism: Homo sapiens
Category: Metabolic

Description:
A triglyceride (TG, triacylglycerol, TAG, or triacylglyceride) is an ester derived from glycerol and three fatty acids. Triglycerides are the main constituents of body fat in humans and other animals, as well as vegetable fat. They are also present in the blood to enable the bidirectional transference of adipose fat and blood glucose from the liver, and are a major component of human skin oils. (Wikipedia) De novo biosynthesis of triglycerides is also known as the phosphatidic acid pathway, and it is mainly associated with the liver and adipose tissue. All membrane-localized enzymes are coloured dark green in the image. First, dihydroxyacetone phosphate (or glycerone phosphate) from glycolysis is used by the cytosolic enzyme glycerol-3-phosphate dehydrogenase [NAD(+)] to synthesize sn-glycerol 3-phosphate. Second, the mitochondrial outer membrane enzyme glycerol-3-phosphate acyltransferase esterifies an acyl-group to the sn-1 position of sn-glycerol 3-phosphate to form 1-acyl-sn-glycerol 3-phosphate (lysophosphatidic acid or LPA). The next three steps are localized to the endoplasmic reticulum membrane. The enzyme 1-acyl-sn-glycerol-3-phosphate acyltransferase converts LPA into phosphatidic acid (1,2-diacyl-sn-glycerol 3-phosphate) by esterifying an acyl-group to the sn-2 position of the glycerol backbone. Next, magnesium-dependent phosphatidate phosphatase catalyzes the conversion of phosphatidic acid into diacylglycerol. Last, the enzyme diacylglycerol O-acyltransferase synthesizes triacylglycerol from diacylglycerol and a fatty acyl-CoA.

Proteins:
Glycerol-3-phosphate acyltransferase 1, mitochondrial (GPAM, Q9HCL2); Glycerol-3-phosphate dehydrogenase [NAD(+)], cytoplasmic (GPD1, P21695); 1-acyl-sn-glycerol-3-phosphate acyltransferase alpha (AGPAT1, Q99943); Diacylglycerol O-acyltransferase 1 (DGAT1, O75907); Phosphatidate phosphatase LPIN1 (LPIN1, Q14693)

Metabolites:
Coenzyme A; DG(18:0/20:3(8Z,11Z,14Z)/0:0); Dihomo-gamma-Linolenoyl-CoA; Dihydroxyacetone phosphate; Glycerol 3-phosphate; Hydrogen Ion; LPA(18:0/0:0); NAD; NADH; Osbondoyl-CoA; PA(18:0/20:3(8Z,11Z,14Z)); Phosphate; Stearoyl-CoA; TG(18:0/20:3(8Z,11Z,14Z)/22:5(4Z,7Z,10Z,13Z,16Z)); Water

Steps:
1. NADH + Dihydroxyacetone phosphate + Hydrogen Ion => NAD + Glycerol 3-phosphate; enzyme: Glycerol-3-phosphate dehydrogenase [NAD(+)], cytoplasmic (GPD1)
2. Stearoyl-CoA + Glycerol 3-phosphate => Coenzyme A + LPA(18:0/0:0); enzyme: Glycerol-3-phosphate acyltransferase 1, mitochondrial (GPAM)
3. LPA(18:0/0:0) + Dihomo-gamma-Linolenoyl-CoA => Coenzyme A + PA(18:0/20:3(8Z,11Z,14Z)); enzyme: 1-acyl-sn-glycerol-3-phosphate acyltransferase alpha (AGPAT1)
4. Water + PA(18:0/20:3(8Z,11Z,14Z)) => DG(18:0/20:3(8Z,11Z,14Z)/0:0) + Phosphate; enzyme: Phosphatidate phosphatase LPIN1 (LPIN1)
5. Osbondoyl-CoA + DG(18:0/20:3(8Z,11Z,14Z)/0:0) => Coenzyme A + TG(18:0/20:3(8Z,11Z,14Z)/22:5(4Z,7Z,10Z,13Z,16Z)); enzyme: Diacylglycerol O-acyltransferase 1 (DGAT1)

Linked pathways:
Glycolysis via Dihydroxyacetone phosphate

References:
PMID 18238778, PMID 21873652, PMID 16214399, PMID 8944226, PMID 24549054, PMID 7772607, PMID 14702039, PMID 17974005